Biosynthesis of nucleotide sugars - Methylacidiphilum caldifontis
KEGG pathway mcao01250
Organism: Methylacidiphilum caldifontis (Prokaryotes > Bacteria > Verrucomicrobiota > Methylacidiphilum)
Genes are placed on KEGG's reference pathway by orthology. The organism may not use every step.
Class: Pathway map

[ADP-LDmanHep biosynthesis, sedoheptulose-7P => ADP-LDmanHep (module M00064, complete in this genome)]
1. Sedoheptulose 7-phosphate <=> D-glycero-beta-D-manno-Heptose 7-phosphate (R05645, EC 5.3.1.28). Catalysed by D-sedoheptulose 7-phosphate isomerase: IT6_09160.
2. D-glycero-beta-D-manno-Heptose 7-phosphate => D-glycero-beta-D-manno-Heptose 1,7-bisphosphate. ATP + D-glycero-beta-D-manno-Heptose 7-phosphate <=> ADP + D-glycero-beta-D-manno-Heptose 1,7-bisphosphate (R05646, EC 2.7.1.167). Catalysed by D-glycero-beta-D-manno-heptose-7-phosphate kinase: IT6_01825.
3. D-glycero-beta-D-manno-Heptose 1,7-bisphosphate => D-glycero-beta-D-manno-Heptose 1-phosphate. D-glycero-beta-D-manno-Heptose 1,7-bisphosphate + H2O <=> D-glycero-beta-D-manno-Heptose 1-phosphate + Orthophosphate (R05647, EC 3.1.3.82). Catalysed by D-glycero-D-manno-heptose 1,7-bisphosphate phosphatase: IT6_01830.
4. D-glycero-beta-D-manno-Heptose 1-phosphate => ADP-D-glycero-beta-D-manno-heptose. ATP + D-glycero-beta-D-manno-Heptose 1-phosphate <=> Diphosphate + ADP-D-glycero-beta-D-manno-heptose (R05644, EC 2.7.7.70). Catalysed by D-glycero-beta-D-manno-heptose 1-phosphate adenylyltransferase: IT6_02420.
5. ADP-D-glycero-beta-D-manno-heptose <=> ADP-L-glycero-beta-D-manno-heptose (R05176, EC 5.1.3.20). Catalysed by ADP-L-glycero-D-manno-heptose 6-epimerase: rfaD (IT6_08325).

[UDP-GlcNAc biosynthesis, prokaryotes, Fru-6P => UDP-GlcNAc (module M00909, complete in this genome)]
1. D-Fructose 6-phosphate => D-Glucosamine 6-phosphate. L-Glutamine + D-Fructose 6-phosphate <=> L-Glutamate + D-Glucosamine 6-phosphate (R00768, EC 2.6.1.16). Catalysed by glutamine---fructose-6-phosphate transaminase (isomerizing): glmS (IT6_07170).
2. D-Glucosamine 6-phosphate => alpha-D-Glucosamine 1-phosphate. alpha-D-Glucosamine 1-phosphate <=> D-Glucosamine 6-phosphate (R02060, EC 5.4.2.10). Catalysed by phosphoglucosamine mutase: glmM (IT6_04325).
3. alpha-D-Glucosamine 1-phosphate => N-Acetyl-alpha-D-glucosamine 1-phosphate. Acetyl-CoA + alpha-D-Glucosamine 1-phosphate <=> CoA + N-Acetyl-alpha-D-glucosamine 1-phosphate (R05332, EC 2.3.1.157). Catalysed by bifunctional UDP-N-acetylglucosamine pyrophosphorylase / glucosamine-1-phosphate N-acetyltransferase: IT6_10290; UDP-N-acetylglucosamine diphosphorylase / glucose-1-phosphate thymidylyltransferase / UDP-N-acetylgalactosamine diphosphorylase / glucosamine-1-phosphate N-acetyltransferase / galactosamine-1-phosphate N-acetyltransferase: IT6_01180.
4. N-Acetyl-alpha-D-glucosamine 1-phosphate => UDP-N-acetyl-alpha-D-glucosamine. UTP + N-Acetyl-alpha-D-glucosamine 1-phosphate <=> Diphosphate + UDP-N-acetyl-alpha-D-glucosamine (R00416, EC 2.7.7.23). Catalysed by bifunctional UDP-N-acetylglucosamine pyrophosphorylase / glucosamine-1-phosphate N-acetyltransferase: IT6_10290; UDP-N-acetylglucosamine diphosphorylase / glucose-1-phosphate thymidylyltransferase / UDP-N-acetylgalactosamine diphosphorylase / glucosamine-1-phosphate N-acetyltransferase / galactosamine-1-phosphate N-acetyltransferase: IT6_01180.

[UDP-GlcA/GalA biosynthesis, UDP-Glc => UDP-GlcA => UDP-GalA (module M00999, complete in this genome)]
1. UDP-glucose => UDP-glucuronate. UDP-glucose + H2O + 2 NAD+ <=> UDP-glucuronate + 2 NADH + 2 H+ (R00286, EC 1.1.1.22). Catalysed by UDPglucose 6-dehydrogenase: IT6_06490.
2. UDP-glucuronate <=> UDP-D-galacturonate (R01385, EC 5.1.3.6). Catalysed by UDP-glucuronate 4-epimerase: IT6_04060.

[CMP-KDO biosynthesis, ribulose-5P => CMP-KDO (module M00063, partly present)]
1. D-Ribulose 5-phosphate => D-Arabinose 5-phosphate. D-Arabinose 5-phosphate <=> D-Ribulose 5-phosphate (R01530, EC 5.3.1.13). Catalysed by arabinose-5-phosphate isomerase: IT6_03410.
2. D-Arabinose 5-phosphate => 3-Deoxy-D-manno-octulosonate 8-phosphate. 3-Deoxy-D-manno-octulosonate 8-phosphate + Orthophosphate <=> Phosphoenolpyruvate + D-Arabinose 5-phosphate + H2O (R03254, EC 2.5.1.55). Catalysed by 2-dehydro-3-deoxyphosphooctonate aldolase (KDO 8-P synthase): kdsA (IT6_01845).
3. 3-Deoxy-D-manno-octulosonate 8-phosphate => 3-Deoxy-D-manno-octulosonate. Reaction R03350. No gene is listed for this step.
4. 3-Deoxy-D-manno-octulosonate => CMP-3-deoxy-D-manno-octulosonate. CTP + 3-Deoxy-D-manno-octulosonate <=> Diphosphate + CMP-3-deoxy-D-manno-octulosonate (R03351, EC 2.7.7.38). Catalysed by 3-deoxy-manno-octulosonate cytidylyltransferase (CMP-KDO synthetase): kdsB (IT6_01835).

[dTDP-L-Rha biosynthesis, Glc-1P => dTDP-L-Rha (module M00793, partly present)]
1. D-Glucose 1-phosphate => dTDP-glucose. dTTP + D-Glucose 1-phosphate <=> Diphosphate + dTDP-glucose (R02328, EC 2.7.7.24). Catalysed by glucose-1-phosphate thymidylyltransferase: IT6_05645, rfbA (IT6_06070); UDP-N-acetylglucosamine diphosphorylase / glucose-1-phosphate thymidylyltransferase / UDP-N-acetylgalactosamine diphosphorylase / glucosamine-1-phosphate N-acetyltransferase / galactosamine-1-phosphate N-acetyltransferase: IT6_01180.
2. dTDP-glucose => dTDP-4-oxo-6-deoxy-D-glucose. dTDP-glucose <=> dTDP-4-oxo-6-deoxy-D-glucose + H2O (R06513, EC 4.2.1.46). Catalysed by dTDP-glucose 4,6-dehydratase: IT6_00160, rfbB (IT6_06075).
3. dTDP-4-oxo-6-deoxy-D-glucose <=> dTDP-4-dehydro-beta-L-rhamnose (R06514, EC 5.1.3.13). Catalysed by dTDP-4-dehydrorhamnose 3,5-epimerase: rfbC (IT6_03965).
4. dTDP-4-dehydro-beta-L-rhamnose => dTDP-L-rhamnose. Reaction R02777. No gene is listed for this step.

[GDP-D-Rha4N biosynthesis, Fru-6P => GDP-D-Rha4N (module M01006, partly present)]
1. D-Fructose 6-phosphate <=> D-Mannose 6-phosphate. D-Mannose 6-phosphate <=> D-Fructose 6-phosphate (R00772, EC 5.3.1.8). Catalysed by mannose-6-phosphate isomerase: IT6_08445.
2. D-Mannose 6-phosphate => D-Mannose 1-phosphate. Reaction R01818. No gene is listed for this step.
3. D-Mannose 1-phosphate => GDP-mannose. GTP + D-Mannose 1-phosphate <=> Diphosphate + GDP-mannose (R00885, EC 2.7.7.13). Catalysed by mannose-1-phosphate guanylyltransferase: IT6_08490.
4. GDP-mannose => GDP-4-dehydro-6-deoxy-D-mannose. Reaction R00888. No gene is listed for this step.
5. GDP-4-dehydro-6-deoxy-D-mannose => GDP-4-amino-4,6-dideoxy-alpha-D-mannose. GDP-4-amino-4,6-dideoxy-alpha-D-mannose + 2-Oxoglutarate <=> GDP-4-dehydro-6-deoxy-D-mannose + L-Glutamate (R10460, EC 2.6.1.102). Catalysed by perosamine synthetase: IT6_04110.

[UDP-GalNAc biosynthesis, Fru-6P => UDP-GalNAc (module M01002, partly present)]
1. D-Fructose 6-phosphate => D-Glucosamine 6-phosphate. Reaction R00768 (glmS), as in step 1 of module M00909.
2. D-Glucosamine 6-phosphate <=> D-Galactosamine 6-phosphate. Reaction R12220. No gene is listed for this step.
3. D-Galactosamine 6-phosphate => alpha-D-Galactosamine 1-phosphate. Reaction R12221. No gene is listed for this step.
4. alpha-D-Galactosamine 1-phosphate => N-Acetyl-alpha-D-galactosamine 1-phosphate. Acetyl-CoA + alpha-D-Galactosamine 1-phosphate <=> CoA + N-Acetyl-alpha-D-galactosamine 1-phosphate (R12242, EC 2.3.1.276). Catalysed by UDP-N-acetylglucosamine diphosphorylase / glucose-1-phosphate thymidylyltransferase / UDP-N-acetylgalactosamine diphosphorylase / glucosamine-1-phosphate N-acetyltransferase / galactosamine-1-phosphate N-acetyltransferase: IT6_01180.
5. N-Acetyl-alpha-D-galactosamine 1-phosphate => UDP-N-acetyl-D-galactosamine. UTP + N-Acetyl-alpha-D-galactosamine 1-phosphate <=> Diphosphate + UDP-N-acetyl-D-galactosamine (R10183, EC 2.7.7.83). Catalysed by UDP-N-acetylglucosamine diphosphorylase / glucose-1-phosphate thymidylyltransferase / UDP-N-acetylgalactosamine diphosphorylase / glucosamine-1-phosphate N-acetyltransferase / galactosamine-1-phosphate N-acetyltransferase: IT6_01180.

[UDP-Glc biosynthesis, Glc => UDP-Glc (module M00549, partly present)]
1. alpha-D-Glucose => alpha-D-Glucose 6-phosphate. ATP + alpha-D-Glucose <=> ADP + alpha-D-Glucose 6-phosphate (R01786, EC 2.7.1.2). Catalysed by glucokinase: glk (IT6_04800).
2. alpha-D-Glucose 6-phosphate => D-Glucose 1-phosphate. D-Glucose 1-phosphate <=> alpha-D-Glucose 6-phosphate (R00959, EC 5.4.2.2). Catalysed by phosphoglucomutase: IT6_05195.
3. D-Glucose 1-phosphate => UDP-glucose. Reaction R00289. No gene is listed for this step.

[GDP-DDmanHep biosynthesis, sedoheptulose-7P => GDP-DDmanHep (module M01028, partly present)]
1. Sedoheptulose 7-phosphate <=> D-glycero-alpha-D-manno-Heptose 7-phosphate (R09769, EC 5.3.1.28). Catalysed by D-sedoheptulose 7-phosphate isomerase: IT6_09160.
2. D-glycero-alpha-D-manno-Heptose 7-phosphate => D-glycero-alpha-D-manno-Heptose 1,7-bisphosphate. Reaction R09770. No gene is listed for this step.
3. D-glycero-alpha-D-manno-Heptose 1,7-bisphosphate => D-glycero-alpha-D-manno-Heptose 1-phosphate. D-glycero-alpha-D-manno-Heptose 1,7-bisphosphate + H2O <=> D-glycero-alpha-D-manno-Heptose 1-phosphate + Orthophosphate (R09771, EC 3.1.3.83). Catalysed by D-glycero-D-manno-heptose 1,7-bisphosphate phosphatase: IT6_01830.
4. D-glycero-alpha-D-manno-Heptose 1-phosphate => GDP-D-glycero-alpha-D-manno-heptose. Reaction R09772. No gene is listed for this step.

[Further reactions]
- UDP-N-acetyl-alpha-D-glucosamine => UDP-N-acetyl-3-(1-carboxyvinyl)-D-glucosamine. Phosphoenolpyruvate + UDP-N-acetyl-alpha-D-glucosamine <=> UDP-N-acetyl-3-(1-carboxyvinyl)-D-glucosamine + Orthophosphate (R00660, EC 2.5.1.7). Catalysed by UDP-N-acetylglucosamine 1-carboxyvinyltransferase: murA (IT6_08130).
- D-Glucose 1-phosphate => CDP-glucose. CTP + D-Glucose 1-phosphate <=> Diphosphate + CDP-glucose (R00956, EC 2.7.7.33). Catalysed by glucose-1-phosphate cytidylyltransferase: IT6_03975.
- alpha-D-Galactose 1-phosphate => UDP-alpha-D-galactose. UDP-glucose + alpha-D-Galactose 1-phosphate <=> D-Glucose 1-phosphate + UDP-alpha-D-galactose (R00955, EC 2.7.7.12). Catalysed by UDPglucose--hexose-1-phosphate uridylyltransferase: IT6_04470.
- GDP-4-dehydro-6-deoxy-D-mannose => GDP-L-fucose. GDP-L-fucose + NADP+ <=> GDP-4-dehydro-6-deoxy-D-mannose + NADPH + H+ (R05692, EC 1.1.1.271). Catalysed by GDP-L-fucose synthase: IT6_05605.
- UDP-glucose <=> UDP-alpha-D-galactose (R00291, EC 5.1.3.2). Catalysed by UDP-glucose 4-epimerase: galE (IT6_08225).
- D-Glucose 1-phosphate => ADP-glucose. ATP + D-Glucose 1-phosphate <=> Diphosphate + ADP-glucose (R00948, EC 2.7.7.27). Catalysed by glucose-1-phosphate adenylyltransferase: IT6_07165.
- GDP-mannose <=> GDP-L-galactose (R00889, EC 5.1.3.18). Catalysed by GDP-D-mannose 3', 5'-epimerase: IT6_05605.
- GDP-mannose <=> GDP-L-gulose (R07672, EC 5.1.3.18). Catalysed by GDP-D-mannose 3', 5'-epimerase: IT6_05605.
- alpha-D-Glucose 6-phosphate <=> D-Fructose 6-phosphate (R13199, EC 5.3.1.9). Catalysed by glucose-6-phosphate isomerase: pgi (IT6_01595).

[Modules complete in this genome]
- ADP-LDmanHep biosynthesis, sedoheptulose-7P => ADP-LDmanHep (M00064)
- UDP-GlcNAc biosynthesis, prokaryotes, Fru-6P => UDP-GlcNAc (M00909)
- UDP-GlcA/GalA biosynthesis, UDP-Glc => UDP-GlcA => UDP-GalA (M00999)
